Cardiolipin Biosynthesis CL(i-15:0/a-17:0/i-19:0/22:0) (PW374925)

Organism: Homo sapiens
Category: Metabolic

Reactions among these elements
1. Dihydroxyacetone phosphate + NADH => Glycerol 3-phosphate + NAD; catalyst: Glycerol-3-phosphate dehydrogenase [NAD(+)], cytoplasmic (GPD1)
2. Isopentadecanoyl-CoA + Glycerol 3-phosphate => Coenzyme A + LysoPA(i-15:0/0:0); catalyst: Glycerol-3-phosphate acyltransferase

Proteins
Glycerol-3-phosphate dehydrogenase [NAD(+)], cytoplasmic (GPD1, P21695); 1-Acyl-sn-glycerol-3-phosphate acyltransferase epsilon (AGPAT5, Q9NUQ2); Phosphatidate cytidylyltransferase 2 (CDS2, O95674); CDP-diacylglycerol--glycerol-3-phosphate 3-phosphatidyltransferase, mitochondrial (PGS1, Q32NB8); Phosphatidylglycerophosphatase and protein-tyrosine phosphatase 1 (PTPMT1, Q8WUK0); Cardiolipin synthase (CRLS1, Q9UJA2); Glycerol-3-phosphate acyltransferase

Genes in the diagram
GPAM

Metabolites
Anteisoheptadecanoyl-CoA; CDP-DG(i-15:0/a-17:0); Coenzyme A; Cytidine monophosphate; Cytidine triphosphate; Dihydroxyacetone phosphate; Glycerol 3-phosphate; Hydrogen Ion; Isopentadecanoyl-CoA; LysoPA(i-15:0/0:0); NAD; NADH; PG(16:0/16:0); Phosphate; Pyrophosphate; Water

Summary
Cardiolipin (CL) is an important component of the inner mitochondrial membrane where it constitutes about 20% of the total lipid composition. It is essential for the optimal function of numerous enzymes that are involved in mitochondrial energy metabolism (Wikipedia). Cardiolipin biosynthesis occurs mainly in the mitochondria, but there also exists an alternative synthesis route for CDP-diacylglycerol that takes place in the endoplasmic reticulum. This second route may supplement this pathway. All membrane-localized enzymes are coloured dark green in the image. First, dihydroxyacetone phosphate (or glycerone phosphate) from glycolysis is used by the cytosolic enzyme glycerol-3-phosphate dehydrogenase [NAD(+)] to synthesize sn-glycerol 3-phosphate. Second, the mitochondrial outer membrane enzyme glycerol-3-phosphate acyltransferase esterifies an acyl-group to the sn-1 position of sn-glycerol 3-phosphate to form 1-acyl-sn-glycerol 3-phosphate (lysophosphatidic acid or LPA). Third, the enzyme 1-acyl-sn-glycerol-3-phosphate acyltransferase converts LPA into phosphatidic acid (PA or 1,2-diacyl-sn-glycerol 3-phosphate) by esterifying an acyl-group to the sn-2 position of the glycerol backbone. PA is then transferred to the inner mitochondrial membrane to continue cardiolipin synthesis. Fourth, magnesium-dependent phosphatidate cytidylyltransferase catalyzes the conversion of PA into CDP-diacylglycerol. Fifth, CDP-diacylglycerol--glycerol-3-phosphate 3-phosphatidyltransferase synthesizes phosphatidylglycerophosphate (PGP). Sixth, phosphatidylglycerophosphatase and protein-tyrosine phosphatase dephosphorylates PGP to form phosphatidylglycerol (PG). Last, cardiolipin synthase catalyzes the synthesis of cardiolipin by transferring a phosphatidyl group from a second CDP-diacylglycerol to PG. It requires a divalent metal cation cofactor.

References
PMID 16678169, PMID 21173190, PMID 22409430, PMID 18238778